Methionine Metabolism in an organism or community that the file does not name
Subsystem of A3R12 (sirno/niche_expansion_data), a genome-scale metabolic model of an organism or community that the file does not name. It holds 18 reactions and 18 genes.
The model file names no subsystems; reactions are grouped by the subsystem or pathway that their identifiers have in BiGG, VMH, KEGG or MetaCyc, so a group may be only a fragment of its pathway.

- Acetyl-CoA + L-Homoserine ⇌ Coenzyme A + O Acetyl L homoserine in the cytosol. Homoserine O trans acetylase (EC 2.3.1.31), encoded by SEED_fig_6666666_304701_peg_1719 or SEED_fig_6666666_304701_peg_3561.
- Hydrogen sulfide + O Acetyl L homoserine → Acetate + H+ + L-Homocysteine in the cytosol. O acetylhomoserine  thiol  lyase (EC 2.5.1.49), encoded by SEED_fig_6666666_304701_peg_1719 or SEED_fig_6666666_304701_peg_45.
- S-Adenosyl-L-homocysteine + H2O ⇌ Adenosine + L-Homocysteine in the cytosol. Adenosylhomocysteinase (EC 3.3.1.1), no gene assigned.
- S-Adenosyl-L-methionine + L-Homocysteine → S-Adenosyl-L-homocysteine + H+ + L-Methionine in the cytosol. Homocysteine S-methyltransferase (EC 2.1.1.10), encoded by SEED_fig_6666666_304701_peg_252.
- S-Adenosyl-L-homocysteine + H2O → Adenine + S-Ribosyl-L-homocysteine in the cytosol. S-adenosylhomocysteine nucleosidase (EC 3.2.2.9), encoded by SEED_fig_6666666_304701_peg_3218 or SEED_fig_6666666_304701_peg_798 or SEED_fig_6666666_304701_peg_829.
- ATP + H2O + L-Methionine → S-Adenosyl-L-methionine + Phosphate + Diphosphate in the cytosol. Methionine adenosyltransferase (EC 2.5.1.6), encoded by SEED_fig_6666666_304701_peg_128.
- Hydrogen peroxide + L-Methionine → H2O + L-Methionine Sulfoxide in the cytosol. Methionine oxidation (spontaneous), spontaneous (no gene).
- L-Methionine Sulfoxide + Reduced thioredoxin → H2O + L-Methionine + Oxidized thioredoxin in the cytosol. L-methionine-S-oxide reductase (EC 1.8.4.14), encoded by SEED_fig_6666666_304701_peg_1374 or SEED_fig_6666666_304701_peg_1592 or SEED_fig_6666666_304701_peg_1760 or SEED_fig_6666666_304701_peg_3894.
- Hydrogen peroxide + L-Methionine → H2O + L-methionine-R-sulfoxide in the cytosol. Methionine oxidation 2 (spontaneous), spontaneous (no gene).
- L-methionine-R-sulfoxide + Reduced thioredoxin → H2O + L-Methionine + Oxidized thioredoxin in the cytosol. L-methionine-R-sulfoxide reductase (EC 1.8.4.14), encoded by SEED_fig_6666666_304701_peg_1374 or SEED_fig_6666666_304701_peg_1592 or SEED_fig_6666666_304701_peg_1760 or SEED_fig_6666666_304701_peg_2040 or (SEED_fig_6666666_304701_peg_1374 and SEED_fig_6666666_304701_peg_2040) or (SEED_fig_6666666_304701_peg_1592 and SEED_fig_6666666_304701_peg_2040) or (SEED_fig_6666666_304701_peg_2040 and SEED_fig_6666666_304701_peg_3894).
- 5-Methyltetrahydrofolate + L-Homocysteine → H+ + L-Methionine + 5,6,7,8-Tetrahydrofolate in the cytosol. Methionine synthase (EC 2.1.1.13), encoded by SEED_fig_6666666_304701_peg_3255 or SEED_fig_6666666_304701_peg_3256.
- 5-Methyltetrahydrofolate + L-Homocysteine → L-Methionine + 5,6,7,8-Tetrahydrofolate in the cytosol. METS (EC 2.1.1.13), encoded by SEED_fig_6666666_304701_peg_3256.
- L-Homoserine + Succinyl-CoA → Coenzyme A + O-Succinyl-L-homoserine in the cytosol. Homoserine O-succinyltransferase (EC 2.3.1.46), encoded by SEED_fig_6666666_304701_peg_3254.
- L-Cysteine + O-Succinyl-L-homoserine → L-Cystathionine + H+ + Succinate in the cytosol. O-succinylhomoserine lyase (L-cysteine) (EC 2.5.1.48), encoded by SEED_fig_6666666_304701_peg_894.
- L-Cystathionine + H2O → 2-Oxobutanoate + L-Cysteine + Ammonium in the cytosol. Cystathionine g lyase (EC 4.4.1.1), encoded by SEED_fig_6666666_304701_peg_894.
- L-Cystathionine + H2O → L-Homocysteine + Ammonium + Pyruvate in the cytosol. Cystathionine b-lyase (EC 4.4.1.8), encoded by SEED_fig_6666666_304701_peg_417.
- Hydrogen sulfide + O-Succinyl-L-homoserine → H+ + L-Homocysteine + Succinate in the cytosol. O-succinylhomoserine lyase (H2S) (EC 2.5.1.48), encoded by SEED_fig_6666666_304701_peg_1719 or SEED_fig_6666666_304701_peg_894.
- H2O + O-Succinyl-L-homoserine → 2-Oxobutanoate + H+ + Ammonium + Succinate in the cytosol. O succinylhomoserine lyase  elimination   reversible (EC 4.2.99.9), encoded by SEED_fig_6666666_304701_peg_894.